2702.269 (emmamglass/bacterialvaginosis_interactions): Pentose and glucuronate interconversions
Organism: Gardnerella vaginalis
7 reactions and 7 genes.
The model file names no subsystems; reactions are grouped by the subsystem or pathway that their identifiers have in BiGG, VMH, KEGG or MetaCyc, so a group may be only a fragment of its pathway.
Gene identifiers with a prefix, such as gvg:HMPREF0421_20691, appear to be sequence matches in KEGG and can belong to other species.

1. 2-Dehydro-3-Deoxy-D-Pentonate Glycolaldehyde-Lyase (Pyruvate-Forming), EC 4.1.2.28
   2-Dehydro-3-deoxy-D-xylonate ⇌ Pyruvate + Glycolaldehyde  (cytosol)
   Genes: gvg:HMPREF0421_20691 or est:DN752_12410

2. GALU, EC 2.7.7.9
   UTP + Glucose-1-phosphate ⇌ UDP-glucose + PPi  (cytosol)
   Genes: gvh:HMPREF9231_0746

3. Xylulokinase, EC 2.7.1.17
   D-Lyxulose + ATP ⇌ D-Xylulose5-phosphate + ADP + H+  (cytosol)
   Genes: gvg:HMPREF0421_21244

4. L-ribulose-5-phosphate 4-epimerase, EC 5.1.3.4
   L-ribulose-5-phosphate ⇌ D-Xylulose5-phosphate  (cytosol)
   Genes: gvg:HMPREF0421_20373

5. L-Arabinose aldose-ketose-isomerase, EC 5.3.1.4
   alpha-L-Arabinose ⇌ L-Ribulose  (cytosol)
   Genes: gvg:HMPREF0421_20374

6. ATP:L-ribulose 5-phosphotransferase, EC 2.7.1.16
   ATP + L-Ribulose ⇌ L-ribulose-5-phosphate + ADP + H+  (cytosol)
   Genes: lpl:lp_3556

7. ATP:D-ribulose 5-phosphotransferase, EC 2.7.1.16
   alpha-D-Ribulose + ATP ⇌ ADP + H+ + D-Ribulose5-phosphate  (cytosol)
   Genes: lpl:lp_3556